One subsystem of output_orthofinder_from_CFT073 (PaulineGHG/aucomana), a genome-scale metabolic model of an organism or community that the file does not name: 6 reactions and 5 genes.

1. NADH pyrophosphatase
   NAD+ + H2O → AMP + β-nicotinamide D-ribonucleotide + 2 H+  (cytosol)
   Genes: LF82_1530

2. Pyrazinamidase/nicotinamidase
   H2O + nicotinamide → ammonium + nicotinate  (cytosol)
   Genes: LF82_1676

3. Nicotinate phosphoribosyltransferase
   nicotinate + ATP + 5-phospho-α-D-ribose 1-diphosphate + H2O → β-nicotinate D-ribonucleotide + diphosphate + ADP + phosphate  (cytosol)
   Genes: LF82_1677

4. Nicotinate-nucleotide adenylyltransferase
   β-nicotinate D-ribonucleotide + ATP + H+ → nicotinate adenine dinucleotide + diphosphate  (cytosol)
   Genes: LF82_1435

5. NH(3)-dependent NAD(+) synthetase
   ATP + L-glutamine + nicotinate adenine dinucleotide + H2O → H+ + L-glutamate + AMP + diphosphate + NAD+  (cytosol)
   Genes: LF82_1436

6. NH(3)-dependent NAD(+) synthetase
   nicotinate adenine dinucleotide + ammonium + ATP → H+ + AMP + diphosphate + NAD+  (cytosol)
   Genes: LF82_1436

Genes: LF82_1436, LF82_1530, LF82_1435, LF82_1676, LF82_1677

Subsystem: NAD salvage pathway I (PNC VI cycle)